Carbon fixation pathways in prokaryotes in Prochlorococcus marinus (strain MIT 9313)
Subsystem of Path2Models BMID000000140492, a genome-scale metabolic model of Prochlorococcus marinus (strain MIT 9313). It holds 16 reactions and 24 genes.
The model assigns no subsystems; reactions are grouped by the KEGG pathway of their KEGG reaction, so a group may be only a fragment of its pathway. Arrows are two-way because the pipeline did not curate directions.

1. isocitrate hydro-lyase (cis-aconitate-forming) (MNXR30609_i), EC 4.2.1.3
   H2O + cis-aconitate(3-) <-> isocitrate(3-)  (intracellular)
   Genes: PMT2249

2. Isocitrate:NADP+ oxidoreductase (decarboxylating) (MNXR31729_i), EC 1.1.1.42
   CO(2) + 2-oxoglutarate + NADPH <-> NADP(+) + isocitrate(3-)  (intracellular)
   Genes: PMT1935

3. 5,10-methylenetetrahydrofolate:NADP+ oxidoreductase (MNXR3642_i), EC 1.5.1.5
   (6R)-5,10-methylenetetrahydrofolate + NADP(+) <-> (6R)-5,10-methenyltetrahydrofolate + NADPH  (intracellular)
   Genes: PMT1110

4. 5,10-Methenyltetrahydrofolate 5-hydrolase (decyclizing) (MNXR3641_i), EC 3.5.4.9, 6.3.4.3
   H2O + (6R)-5,10-methenyltetrahydrofolate <-> H(+) + 10-formyltetrahydrofolate(2-)  (intracellular)
   Genes: PMT1110

5. Formate:tetrahydrofolate ligase (ADP-forming) (MNXR2319_i), EC 3.5.4.9, 6.3.4.3
   ATP + formate + (6S)-5,6,7,8-tetrahydrofolate <-> 10-formyltetrahydrofolate(2-) + ADP + phosphate  (intracellular)
   Genes: PMT0710 or PMT1857 or PMT2267

6. citrate hydro-lyase (cis-aconitate-forming) (MNXR443_i), EC 4.2.1.3, 4.2.1.4
   H2O + cis-aconitate(3-) <-> citrate  (intracellular)
   Genes: PMT2249

7. acetyl-CoA:oxaloacetate C-acetyltransferase [(pro-S)-carboxymethyl-forming, ADP-phosphorylating] (MNXR389_i), EC 2.3.3.8, 4.1.3.6
   CoA + citrate + ATP <-> acetyl-CoA(4-) + oxaloacetate + ADP + phosphate  (intracellular)
   Genes: PMT2021

8. Acetate:CoA ligase (AMP-forming) (MNXR453_i), EC 6.2.1.1
   diphosphate(3-) + AMP + acetyl-CoA(4-) <-> CoA + acetate + ATP  (intracellular)
   Genes: PMT0389

9. Acetyl-CoA:carbon-dioxide ligase (ADP-forming) (MNXR358_i), EC 6.4.1.2
   H(+) + malonyl-CoA(5-) + ADP + phosphate <-> acetyl-CoA(4-) + ATP + bicarbonate  (intracellular)
   Genes: PMT0032 or PMT0534 or PMT1229 or PMT1588

10. pyruvate:ferredoxin 2-oxidoreductase (CoA-acetylating) (MNXR56605_i), EC 1.2.7.-, 1.2.7.1
   H(+) + CO(2) + reduced ferredoxin + acetyl-CoA(4-) <-> CoA + oxidized ferredoxin + pyruvate  (intracellular)
   Genes: PMT0220 or PMT0335 or PMT0347 or PMT0618 or PMT0541

11. 2-oxoglutarate:ferredoxin oxidoreductase (decarboxylating) (MNXR3972_i), EC 1.2.7.3
   2 H(+) + CO(2) + 2 reduced ferredoxin + succinyl-CoA(5-) <-> CoA + 2 oxidized ferredoxin + 2-oxoglutarate  (intracellular)
   Genes: PMT0335

12. ATP:pyruvate,water phosphotransferase (MNXR4414_i), EC 2.7.9.2
   H2O + pyruvate + ATP <-> 2 H(+) + AMP + phosphoenolpyruvate + phosphate  (intracellular)
   Genes: PMT0679

13. phosphate:oxaloacetate carboxy-lyase (adding phosphate;phosphoenolpyruvate-forming) (MNXR4381_i), EC 4.1.1.31
   H(+) + oxaloacetate + phosphate <-> CO(2) + H2O + phosphoenolpyruvate  (intracellular)
   Genes: PMT1713

14. Succinate:(acceptor) oxidoreductase (MNXR55430_i), EC 1.3.5.1, 1.3.99.1
   H(+) + succinate(2-) + FAD <-> H(+) + FADH2 + fumarate(2-)  (intracellular)
   Genes: PMT0131 or PMT0132 or PMT0133

15. (S)-malate hydro-lyase (fumarate-forming) (MNXR2338_i), EC 4.2.1.2
   H2O + fumarate(2-) <-> (S)-malate  (intracellular)
   Genes: PMT1485

16. 5-methyltetrahydrofolate:NAD+ oxidoreductase (MNXR3644_i), EC 1.5.1.20
   H(+) + NADH(2-) + (6R)-5,10-methylenetetrahydrofolate <-> 5-methyltetrahydrofolate(2-) + NAD(+)  (intracellular)
   Genes: PMT2013

Genes: PMT0389, PMT1485, PMT2249, PMT1935, PMT1713, PMT0032, PMT0534, PMT1229, PMT1588, PMT0131, PMT0132, PMT0133, PMT2013, PMT1110, PMT0710, PMT1857, PMT2267, PMT0220, PMT0335, PMT0347, PMT0618, PMT0541, PMT2021, PMT0679